A KEGG organism pathway
Organism: Pseudomonas putida W619 (Prokaryotes > Bacteria > other Gammaproteobacteria > Pseudomonas)
Derived from the reference map by orthology, which does not show that the pathway is active here.

[Reactions]
- L-Glutamate => L-Glutamyl 5-phosphate. ATP + L-Glutamate <=> ADP + L-Glutamyl 5-phosphate (R00239, EC 2.7.2.11). Catalysed by glutamate 5-kinase: PputW619_4494.
- L-Glutamyl 5-phosphate => L-Glutamate 5-semialdehyde. L-Glutamate 5-semialdehyde + Orthophosphate + NADP+ <=> L-Glutamyl 5-phosphate + NADPH + H+ (R03313, EC 1.2.1.41). Catalysed by glutamate-5-semialdehyde dehydrogenase: PputW619_0610.

The pathway described above: Carbapenem biosynthesis - Pseudomonas putida W619
KEGG pathway ppw00332
Class: Metabolism > Biosynthesis of other secondary metabolites
